EMBL GEMs Clostridium disporicum 2789STDY5834856: Central Metabolism
Organism: Clostridium disporicum 2789STDY5834856
3 reactions and 2 genes.
The model file names no subsystems; reactions are grouped by the subsystem or pathway that their identifiers have in BiGG, VMH, KEGG or MetaCyc, so a group may be only a fragment of its pathway.

1. Inositol 2-dehydrogenase, EC 1.1.1.18
   Myo-Inositol + NAD+ -> H+ + NADH + 2-Inosose  (cytosol)
   Genes: WP_055264038.1

2. Pyruvate synthase
   CoA + Pyruvate + Ferredoxin (oxidized form 4:2) -> Acetyl-CoA + CO2 + H+ + Ferredoxin (reduced form 4:2)  (cytosol)

3. Pyruvate,phosphate dikinase., EC 2.7.9.1
   ATP + Phosphate + Pyruvate -> AMP + H+ + Phosphoenolpyruvate + Diphosphate  (cytosol)
   Genes: WP_055267454.1